DNA replication - Rhodococcus erythropolis PR4
KEGG pathway rer03030
Organism: Rhodococcus erythropolis PR4 (Prokaryotes > Bacteria > Actinomycetota > Rhodococcus)
Derived from the reference map by orthology, which does not show that the pathway is active here.
Class: Genetic Information Processing > Replication and repair

Genes:
- dnaQ (RER_35910): putative DNA polymerase III epsilon subunit [K02342; EC 2.7.7.7]
- RER_49910: putative exonuclease [K02342; EC 2.7.7.7]
- dnaE (RER_35310): DNA polymerase III alpha subunit [K02337; EC 2.7.7.7]
- dnaX (RER_03760): DNA polymerase III gamma/tau subunit [K02343; EC 2.7.7.7]
- holB (RER_05140): putative DNA polymerase III delta' subunit [K02341; EC 2.7.7.7]
- holA (RER_37690): putative DNA polymerase III delta subunit [K02340; EC 2.7.7.7]
- dnaN (RER_00020): DNA polymerase III beta subunit [K02338; EC 2.7.7.7]
- dnaB (RER_58270): replicative DNA helicase [K02314; EC 5.6.2.3]
- dnaG (RER_36980): DNA primase [K02316; EC 2.7.7.101]
- RER_38370: putative single-stranded DNA-binding protein [K03111]
- ssb (RER_58300): single-stranded DNA-binding protein [K03111]
- rnhA (RER_51800): ribonuclease HI [K03469; EC 3.1.26.4]
- RER_36580: ribonuclease H/acid phosphatase [K22316; EC 3.1.26.4, 3.1.3.73]
- rnhB (RER_24590): putative ribonuclease HII [K03470; EC 3.1.26.4]
- polA (RER_33220): DNA polymerase I [K02335; EC 2.7.7.7]
- ligA (RER_23800): NAD(+)-dependent DNA ligase [K01972; EC 6.5.1.2]
